47246.0 (lanl/friendlyNets): Citrate cycle (TCA cycle)
Organism: [Clostridium] viride
7 reactions and 7 genes.
The model file names no subsystems; reactions are grouped by the subsystem or pathway that their identifiers have in BiGG, VMH, KEGG or MetaCyc, so a group may be only a fragment of its pathway.

reaction | equation | compartment | EC | gene rule | PMID
Isocitrate:NADP+ oxidoreductase (decarboxylating) | Isocitrate + NADP <=> NADPH + H+ + Oxalosuccinate | cytosol | 1.1.1.42 | HIT80295.1 | -
oxalosuccinate carboxy-lyase (2-oxoglutarate-forming) | Oxalosuccinate + H+ => 2-Oxoglutarate + CO2 | cytosol | 1.1.1.42, 4.1.1.- | HIT80295.1 | -
2-oxoglutarate:ferredoxin oxidoreductase (decarboxylating) | CoA + 2-Oxoglutarate + 2 Oxidizedferredoxin => CO2 + H+ + Succinyl-CoA + 2 Reducedferredoxin | cytosol | 1.2.7.3 | HIT78665.1 or HIT78663.1 or HIT78664.1 | -
isocitrate hydro-lyase (cis-aconitate-forming) | Isocitrate <=> cis-Aconitate + H2O | cytosol | 4.2.1.3 | HIT80296.1 | -
citrate hydro-lyase (cis-aconitate-forming) | Citrate <=> H2O + cis-Aconitate | cytosol | 4.2.1.3, 4.2.1.4 | HIT80296.1 | -
acetyl-CoA:oxaloacetate C-acetyltransferase (thioester-hydrolysing) | H2O + Acetyl-CoA + Oxaloacetate => CoA + H+ + Citrate | cytosol | 2.3.3.1, 2.3.3.16, 2.3.3.3 | HIT80163.1 or HIT79758.1 | -
Succinate:CoA ligase (ADP-forming) | ATP + CoA + Succinate => ADP + Phosphate + Succinyl-CoA | cytosol | 6.2.1.5 | - | -